One subsystem of Bacteroides_massiliensis_B846dnLKV334 (opencobra/cobratoolbox), a genome-scale metabolic model of Phocaeicola massiliensis: 68 reactions and 37 genes.

1. 2,3-Cyclic UMP 3-nucleotidohydrolase
   2,3-cyclic UMP(1-) + H2O => 3-UMP(2-) + H+  (cytosol)
   Genes: g.29559.CDS.1499 or g.29559.CDS.403 or g.29559.CDS.1592

2. 2,3-Cyclic CMP 3-nucleotidohydrolase
   2,3-Cyclic CMP + H2O => 3-cmp + H+  (cytosol)
   Genes: g.29559.CDS.1592 or g.29559.CDS.403 or g.29559.CDS.1499

3. 2,3-Cyclic AMP 3-nucleotidohydrolase
   2,3-Cyclic AMP + H2O => 3-AMP(2-) + H+  (cytosol)
   Genes: g.29559.CDS.1592 or g.29559.CDS.1499 or g.29559.CDS.403

4. 2,3-Cyclic GMP 3-nucleotidohydrolase
   2,3-Cyclic GMP + H2O => 3-GMP + H+  (cytosol)
   Genes: g.29559.CDS.1592 or g.29559.CDS.1499 or g.29559.CDS.403

5. deoxycytidine kinase
   ATP + Deoxycytidine <=> ADP + dCMP + H+  (cytosol)

6. Cytidylate Kinase (dCMP), EC 2.7.4.13, 2.7.4.14, 2.7.4.25
   ATP + dCMP <=> ADP + dCDP  (cytosol)
   Genes: g.29559.CDS.256 or g.29559.CDS.441

7. adenylate kinase (dCTP)
   AMP + dCTP <=> ADP + dCDP  (cytosol)
   Genes: 1121098.3.peg.3150 or 1121098.3.peg.3151

8. Nucleoside-Diphosphate Kinase (ATP:dCDP), EC 2.7.4.6
   ATP + dCDP <=> ADP + dCTP  (cytosol)
   Genes: g.29559.CDS.2202

9. Adenylate Kinase, EC 2.7.4.3
   AMP + ATP <=> 2 ADP  (cytosol)
   Genes: 1121098.3.peg.3150 or 1121098.3.peg.3151

10. Adentylate Kinase (GTP), EC 2.7.4.10, 2.7.4.4
   AMP + GTP <=> ADP + GDP  (cytosol)
   Genes: 1121098.3.peg.3150 or 1121098.3.peg.3151

11. ADPribose Diphosphatase, EC 3.6.1.13
   ADPribose + H2O => AMP + 2 H+ + alpha-D-Ribose 5-phosphate  (cytosol)
   Genes: g.29559.CDS.1712

12. Adenylyl-Selenate Kinase, EC 2.7.1.25
   Adenylylselenate + ATP => 3-Phosphoadenylylselenate + ADP + H+  (cytosol)
   Genes: 1121098.3.peg.3205

13. Adenylosuccinate Synthase, EC 6.3.4.4
   L-aspartate(1-) + GTP + IMP => N6-(1,2-Dicarboxyethyl)-AMP + GDP + 2 H+ + phosphate  (cytosol)
   Genes: 1121098.3.peg.2245

14. AMP nucleosidase, EC 3.2.2.4
   AMP + H2O => Adenine + alpha-D-Ribose 5-phosphate  (cytosol)
   Genes: g.29559.CDS.1452

15. Purine-Nucleoside Phosphorylase (Adenosine), EC 2.4.2.1
   Adenosine + phosphate <=> Adenine + alpha-D-Ribose 1-phosphate  (cytosol)
   Genes: g.29559.CDS.1904

16. Purine-Nucleoside Phosphorylase (Xanthosine), EC 2.4.2.-, 2.4.2.1
   phosphate + xanthosine <=> alpha-D-Ribose 1-phosphate + Xanthine  (cytosol)
   Genes: g.29559.CDS.1904

17. 3, 5-Bisphosphate Nucleotidase, EC 3.1.3.7, 3.1.3.97
   H2O + adenosine 3,5-bismonophosphate(4-) => AMP + phosphate  (cytosol)
   Genes: g.29559.CDS.3495

18. ATPcytidine 5-Phosphotransferase, EC 2.7.1.213, 2.7.1.48
   ATP + Cytidine => ADP + CMP + H+  (cytosol)
   Genes: g.29559.CDS.2176 or g.29559.CDS.3281

19. cytidine kinase (GTP), EC 2.7.1.213, 2.7.1.48
   Cytidine + GTP => CMP + GDP + H+  (cytosol)
   Genes: g.29559.CDS.2176 or g.29559.CDS.3281

20. Cytidylate Kinase (CMP), EC 2.7.4.14, 2.7.4.25
   ATP + CMP <=> ADP + CDP  (cytosol)
   Genes: g.29559.CDS.256 or g.29559.CDS.441

21. adenylate kinase (CTP)
   AMP + CTP <=> ADP + CDP  (cytosol)
   Genes: 1121098.3.peg.3150 or 1121098.3.peg.3151

22. Nucleoside-Diphosphate Kinase (ATP:CDP), EC 2.7.4.6
   ATP + CDP <=> ADP + CTP  (cytosol)
   Genes: g.29559.CDS.2202

23. ribonucleoside-triphosphate reductase (CTP), EC 1.17.4.2
   CTP + Reduced thioredoxin => dCTP + H2O + Oxidized thioredoxin  (cytosol)
   Genes: g.29559.CDS.3386

24. Deoxyuridine Kinase (ATP:Deoxyuridine), EC 2.7.1.145, 2.7.1.21
   ATP + Deoxyuridine => ADP + dUMP + H+  (cytosol)
   Genes: g.29559.CDS.3392

25. Thymidylate Synthase, EC 2.1.1.45
   dUMP + 5,10-Methylenetetrahydrofolate => 7,8-Dihydrofolate + dTMP  (cytosol)
   Genes: g.29559.CDS.3545 or g.29559.CDS.206

26. DTMP Kinase, EC 2.7.4.12, 2.7.4.13, 2.7.4.9
   ATP + dTMP => ADP + dTDP  (cytosol)
   Genes: unknown gene

27. adenylate kinase (dTTP)
   AMP + dTTP <=> ADP + dTDP  (cytosol)
   Genes: 1121098.3.peg.3150 or 1121098.3.peg.3151

28. Nucleoside-Diphosphate Kinase (ATP:dTDP), EC 2.7.4.6
   ATP + dTDP <=> ADP + dTTP  (cytosol)
   Genes: g.29559.CDS.2202

29. Nucleoside triphosphate pyrophosphorylase (dttp), EC 3.6.1.19, 3.6.1.9
   dTTP + H2O => dTMP + H+ + Diphosphate  (cytosol)

30. ATP:dUMP Phosphotransferase
   ATP + dUMP <=> ADP + dUDP  (cytosol)
   Genes: g.29559.CDS.623 or g.29559.CDS.3743

31. adenylate kinase (dUTP)
   AMP + dUTP <=> ADP + dUDP  (cytosol)
   Genes: 1121098.3.peg.3150 or 1121098.3.peg.3151

32. Nucleoside-Diphosphate Kinase (ATP:dUDP), EC 2.7.4.6
   ATP + dUDP <=> ADP + dUTP  (cytosol)
   Genes: g.29559.CDS.2202

33. Deoxyuridine Phosphorylase, EC 2.4.2.1, 2.4.2.2, 2.4.2.3
   Deoxyuridine + phosphate <=> 2-Deoxy-D-ribose 1-phosphate + uracil  (cytosol)
   Genes: g.29559.CDS.1904

34. IMP Dehydrogenase, EC 1.1.1.205
   H2O + IMP + NAD+ => H+ + NADH + Xanthosine 5-phosphate  (cytosol)
   Genes: 1121098.3.peg.2430

35. GMP Synthase, EC 6.3.5.2
   ATP + L-glutamine + H2O + Xanthosine 5-phosphate => AMP + L-glutamate(1-) + GMP + 2 H+ + Diphosphate  (cytosol)
   Genes: 1121098.3.peg.1564

36. Guanylate Kinase (GMP:ATP), EC 2.7.4.8
   ATP + GMP <=> ADP + GDP  (cytosol)
   Genes: g.29559.CDS.3743 or g.29559.CDS.3743

37. guanylate kinase (GMPdATP), EC 2.7.4.8
   dATP + GMP <=> dADP + GDP  (cytosol)
   Genes: g.29559.CDS.3743

38. adenylate kinase (dATP)
   AMP + dATP <=> ADP + dADP  (cytosol)
   Genes: 1121098.3.peg.3150 or 1121098.3.peg.3151

39. Nucleoside-Diphosphate Kinase (ATP:dADP), EC 2.7.4.6
   ATP + dADP <=> ADP + dATP  (cytosol)
   Genes: g.29559.CDS.2202

40. ATP:AMP Phosphotransferase Ec:2.7.4.11
   ATP + dAMP(2-) <=> ADP + dADP  (cytosol)
   Genes: g.29559.CDS.3367 or g.29559.CDS.3751

41. 5-Nucleotidase (GMP), EC 3.1.3.5
   GMP + H2O => Guanosine + phosphate  (cytosol)
   Genes: g.29559.CDS.1592 or g.29559.CDS.1499

42. Guanosine Aminohydrolase, EC 3.5.4.15
   Guanosine + H2O + H+ <=> Ammonium + xanthosine  (cytosol)
   Genes: g.29559.CDS.1498

43. 5-Nucleotidase (XMP), EC 3.1.3.5
   H2O + Xanthosine 5-phosphate => phosphate + xanthosine  (cytosol)
   Genes: g.29559.CDS.1499 or g.29559.CDS.1592

44. Nucleoside-Diphosphate Kinase (ATP:GDP), EC 2.7.4.6
   ATP + GDP <=> ADP + GTP  (cytosol)
   Genes: g.29559.CDS.2202

45. Nucleoside-Diphosphate Kinase (ATP:UDP), EC 2.7.4.6
   ATP + UDP <=> ADP + UTP  (cytosol)
   Genes: 1121098.3.peg.2459

46. CTP Synthase (NH3), EC 6.3.4.2
   ATP + Ammonium + UTP => ADP + CTP + 2 H+ + phosphate  (cytosol)
   Genes: g.29559.CDS.1553 or g.29559.CDS.2975

47. UTPcytidine 5-phosphotransferase
   Cytidine + UTP => CMP + H+ + UDP  (cytosol)
   Genes: g.29559.CDS.2176 or g.29559.CDS.3281

48. ribonucleoside-triphosphate reductase (UTP), EC 1.17.4.2
   Reduced thioredoxin + UTP => dUTP + H2O + Oxidized thioredoxin  (cytosol)
   Genes: g.29559.CDS.3386

49. Uridine triphosphate:AMP phosphotransferase
   AMP + UTP <=> ADP + UDP  (cytosol)
   Genes: 1121098.3.peg.3150 or 1121098.3.peg.3151

50. 5-Nucleotidase (dAMP), EC 3.1.3.5, 3.1.3.89
   dAMP(2-) + H2O => 2-deoxyadenosine + phosphate  (cytosol)
   Genes: g.29559.CDS.1592 or g.29559.CDS.1499

51. 5-Nucleotidase (AMP), EC 3.1.3.5
   AMP + H2O => Adenosine + phosphate  (cytosol)
   Genes: g.29559.CDS.1499 or g.29559.CDS.1592

52. Adenosine Kinase, EC 2.7.1.20, 2.7.1.74
   Adenosine + ATP => ADP + AMP + H+  (cytosol)
   Genes: g.29559.CDS.1143

53. guanosine-3,5-bis(diphosphate) 3-diphosphatase, EC 3.1.7.2
   H2O + Guanosine 3,5-bis(diphosphate) => GDP + Diphosphate  (cytosol)
   Genes: g.29559.CDS.185

54. ribonucleoside-triphosphate reductase (ATP), EC 1.17.4.2
   ATP + Reduced thioredoxin => dATP + H2O + Oxidized thioredoxin  (cytosol)
   Genes: g.29559.CDS.3386

55. ribonucleoside-triphosphate reductase (GTP), EC 1.17.4.2
   GTP + Reduced thioredoxin => dGTP + H2O + Oxidized thioredoxin  (cytosol)
   Genes: g.29559.CDS.3386

56. adenylate kinase (dGTP)
   AMP + dGTP <=> ADP + dGDP  (cytosol)
   Genes: 1121098.3.peg.3150 or 1121098.3.peg.3151

57. Deoxyguanylate Kinase (dGMP:ATP), EC 2.7.4.12, 2.7.4.13, 2.7.4.8
   ATP + dGMP <=> ADP + dGDP  (cytosol)
   Genes: g.29559.CDS.3743 or g.29559.CDS.3743

58. Nucleoside-Diphosphate Kinase (ATP:dGDP), EC 2.7.4.6
   ATP + dGDP <=> ADP + dGTP  (cytosol)
   Genes: g.29559.CDS.2202

59. Nucleoside triphosphate tripolyhydrolase, EC 3.1.5.1
   dGTP + H2O => Deoxyguanosine + triphosphate(5-)  (cytosol)
   Genes: g.29559.CDS.127 or g.29559.CDS.2757

60. ATP:Deoxyguanosine 5-Phosphotransferase
   ATP + Deoxyguanosine => ADP + dGMP + H+  (cytosol)

61. 5-Nucleotidase (dGMP), EC 3.1.3.5, 3.1.3.89
   dGMP + H2O => Deoxyguanosine + phosphate  (cytosol)
   Genes: g.29559.CDS.1499 or g.29559.CDS.1592

62. adenylate kinase (Inorganic triphosphate), EC 2.7.4.3
   AMP + triphosphate(5-) <=> ADP + Diphosphate  (cytosol)
   Genes: g.29559.CDS.3751 or g.29559.CDS.3367

63. Sulfate Adenylyltransferase, EC 2.7.7.4
   ATP + H+ + sulfate => 5-adenylyl sulfate(2-) + Diphosphate  (cytosol)
   Genes: g.29559.CDS.3054 or g.29559.CDS.3847

64. Adenylyl-Sulfate Kinase, EC 2.7.1.25
   5-adenylyl sulfate(2-) + ATP => ADP + H+ + Phosphoadenosine phosphosulfate  (cytosol)
   Genes: 1121098.3.peg.3205

65. Thymidine Kinase (ATP:Thymidine), EC 2.7.1.145, 2.7.1.21
   ATP + Thymidine => ADP + dTMP + H+  (cytosol)
   Genes: g.29559.CDS.3392

66. UMP Kinase, EC 2.7.4.14, 2.7.4.22, 2.7.4.4
   ATP + UMP <=> ADP + UDP  (cytosol)
   Genes: 1121098.3.peg.21

67. ITPcytidine 5-phosphotransferase
   Cytidine + ITP(3-) => CMP + H+ + IDP(3-)  (cytosol)
   Genes: g.29559.CDS.256 or g.29559.CDS.441

68. Nucleoside-Diphosphate Kinase (ATP:IDP), EC 2.7.4.6
   ATP + IDP(3-) <=> ADP + ITP(3-)  (cytosol)
   Genes: g.29559.CDS.2202

Subsystem: Nucleotide interconversion